One subsystem of Path2Models BMID000000141256, a genome-scale metabolic model of Burkholderia sp. CCGE1001: 4 reactions and 10 genes.
The model assigns no subsystems; reactions are grouped by the KEGG pathway of their KEGG reaction, so a group may be only a fragment of its pathway. Arrows are two-way because the pipeline did not curate directions.

1. Urea amidohydrolase, EC 3.5.1.5
   2 H(+) + urea + H2O ⇌ CO(2) + 2 NH4(+)  (intracellular)
   Genes: BC1001_0699 or BC1001_0700 or BC1001_0701 or MetaCyc_GI28_704_MONOMER or MetaCyc_GI28_705_MONOMER or MetaCyc_GI28_706_MONOMER

2. urea-1-carboxylate amidohydrolase, EC 3.5.1.54
   3 H(+) + urea-1-carboxylate + H2O ⇌ 2 CO(2) + 2 NH4(+)  (intracellular)
   Genes: BC1001_4525 or MetaCyc_GI28_4593_MONOMER or MetaCyc_GI28_3410_MONOMER

3. 4-(ethylamino)-2-hydroxy-6-(isopropylamino)-1,3,5-triazine ethylaminohydrolase, EC 3.5.99.3
   H2O + 4-amino-6-chloro-1,3,5-triazin-2-ol ⇌ 2 H(+) + ammelide + Cl(-)  (intracellular)
   Genes: BC1001_1460

4. 4-(Ethylamino)-2-hydroxy-6-(isopropylamino)-1,3,5-triazine ethylaminohydrolase, EC 3.5.99.3
   H(+) + 4-ethylamino-6-isopropylamino-1,3,5-triazin-2-ol + H2O ⇌ N-isopropylammelide + ethylamine  (intracellular)
   Genes: BC1001_1460

Subsystem: Atrazine degradation